gluconeogenesis III in an organism or community that the file does not name
Subsystem of BPE_RA9 (Devlin-Moyer/macaw), a genome-scale metabolic model of an organism or community that the file does not name. It holds 9 reactions and 9 genes.

reaction | equation | compartment | EC | gene rule | PMID
triosephosphate isomerase;triose-phosphate isomerase;D-glyceraldehyde-3-phosphate aldose-ketose-isomerase;triose phosphate isomerase | D-glyceraldehyde 3-phosphate <-> glycerone phosphate | system | 5.3.1.1 | BP0801 | -
pyruvate carboxylase | ATP + hydrogencarbonate + pyruvate -> ADP + oxaloacetate + H+ + phosphate | system | 6.4.1.1 | BP0889 | -
malate dehydrogenase;malate dehydrogenase (NAD);malate dehydrogenase (NAD-linked) | (S)-malate + NAD+ <-> NADH + oxaloacetate + H+ | system | 1.1.1.37 | BP2365 | -
phosphoglucose isomerase;glucose-6-phosphate isomerase;Glucose-6-phosphate isomerase;glucose 6-phosphate isomerase;phosphohexose isomerase | D-glucose-6-phosphate <-> beta-D-fructofuranose 6-phosphate | system | 5.3.1.9 | BP3142 | -
enolase;phosphoglycerate enolase;phosphopyruvate hydratase | 2-phospho-D-glycerate <-> phosphoenolpyruvate + H2O | system | 4.2.1.11 | BP2386 | -
fructose 1,6-bisphosphatase;fructose-1,6-bisphosphatase;fructose-1,6-biphosphate phosphatase | fructose 1,6-bisphosphate + H2O -> beta-D-fructofuranose 6-phosphate + phosphate | system | 3.1.3.11 | BP0868 | -
glyceraldehyde-3-phosphate dehydrogenase;glyceraldehyde 3-phosphate dehydrogenase;NAD+-dependent glyceraldehyde-3-phosphate dehydrogenase;NAD-dependent glyceraldehyde-3-phosphate dehydrogenase | D-glyceraldehyde 3-phosphate + NAD+ + phosphate <-> 3-phospho-D-glyceroyl-phosphate + NADH + H+ | system | 1.2.1.12 | BP1000 | -
phosphoglycerate kinase;3-phosphoglycerate kinase | ATP + 3-phospho-D-glycerate <-> ADP + 3-phospho-D-glyceroyl-phosphate | system | 2.7.2.3 | BP0801 or BP1001 | -
2,3-bisphosphoglycerate-dependent phosphoglycerate mutase | 2-phospho-D-glycerate <-> 3-phospho-D-glycerate | system | 5.4.2.11 | BP0607 | -

Genes: BP0801, BP1001, BP0889, BP2365, BP3142, BP2386, BP0868, BP1000, BP0607